Methylglyoxal Metabolism in an organism or community that the file does not name
Subsystem of ModelinRefCondition_hisp_c (bgoli/cbmpy-dev), a genome-scale metabolic model of an organism or community that the file does not name. It holds 3 reactions.
The model file names no subsystems; reactions are grouped by the subsystem or pathway that their identifiers have in BiGG, VMH, KEGG or MetaCyc, so a group may be only a fragment of its pathway.

reaction | equation | compartment | EC | gene rule | PMID
methylglyoxal synthase | Dihydroxyacetone phosphate => Phosphate + Methylglyoxal | cytosol | 4.2.3.3 | - | -
lactoylglutathione lyase | Reduced glutathione + Methylglyoxal <=> (R)-S-Lactoylglutathione | cytosol | 4.4.1.5 | - | -
hydroxyacylglutathione hydrolase | H2O + (R)-S-Lactoylglutathione => H+ + Reduced glutathione + D-Lactate | cytosol | 3.1.2.6 | - | -